Pathway: Steroid degradation - Burkholderia sp. JP2-270
KEGG pathway burk00984
Organism: Burkholderia sp. JP2-270 (Prokaryotes > Bacteria > Betaproteobacteria > Burkholderia)
Genes are placed on KEGG's reference pathway by orthology. The organism may not use every step.
Class: Metabolism > Xenobiotics biodegradation and metabolism

[Reactions]
  Androstenedione => Androsta-1,4-diene-3,17-dione. Androstenedione + Acceptor <=> Androsta-1,4-diene-3,17-dione + Reduced acceptor (R09884, EC 1.3.99.4). Catalysed by 3-oxosteroid 1-dehydrogenase: DM992_41125, DM992_32455.
  Androsta-1,4-diene-3,17-dione => 9alpha-Hydroxyandrosta-1,4-diene-3,17-dione. Androsta-1,4-diene-3,17-dione + 2 Reduced ferredoxin + 2 H+ + Oxygen <=> 9alpha-Hydroxyandrosta-1,4-diene-3,17-dione + 2 Oxidized ferredoxin + H2O (R09860, EC 1.14.15.30). Catalysed by 3-ketosteroid 9alpha-monooxygenase subunit A: DM992_32590; 3-ketosteroid 9alpha-monooxygenase subunit B: DM992_32470.
  3-Hydroxy-9,10-secoandrosta-1,3,5(10)-triene-9,17-dione => 3,4-Dihydroxy-9,10-secoandrosta-1,3,5(10)-triene-9,17-dione. 3-Hydroxy-9,10-secoandrosta-1,3,5(10)-triene-9,17-dione + Reduced FMN + Oxygen <=> 3,4-Dihydroxy-9,10-secoandrosta-1,3,5(10)-triene-9,17-dione + FMN + H2O (R09819, EC 1.14.14.12). Catalysed by 3-hydroxy-9,10-secoandrosta-1,3,5(10)-triene-9,17-dione monooxygenase: DM992_32450.
  3,4-Dihydroxy-9,10-secoandrosta-1,3,5(10)-triene-9,17-dione => 3-Hydroxy-5,9,17-trioxo-4,5:9,10-disecoandrosta-1(10),2-dien-4-oate. 3,4-Dihydroxy-9,10-secoandrosta-1,3,5(10)-triene-9,17-dione + Oxygen <=> 3-Hydroxy-5,9,17-trioxo-4,5:9,10-disecoandrosta-1(10),2-dien-4-oate (R04597, EC 1.13.11.25). Catalysed by 3,4-dihydroxy-9,10-secoandrosta-1,3,5(10)-triene-9,17-dione 4,5-dioxygenase: DM992_32505.
  3-Hydroxy-5,9,17-trioxo-4,5:9,10-disecoandrosta-1(10),2-dien-4-oate => 3-[(3aS,4S,7aS)-7a-Methyl-1,5-dioxo-octahydro-1H-inden-4-yl]propanoate. 3-Hydroxy-5,9,17-trioxo-4,5:9,10-disecoandrosta-1(10),2-dien-4-oate + H2O <=> 3-[(3aS,4S,7aS)-7a-Methyl-1,5-dioxo-octahydro-1H-inden-4-yl]propanoate + (2Z,4Z)-2-Hydroxyhexa-2,4-dienoate (R09883, EC 3.7.1.17). Catalysed by 4,5:9,10-diseco-3-hydroxy-5,9,17-trioxoandrosta-1(10),2-diene-4-oate hydrolase: DM992_32645.
  3-[(3aS,4S,7aS)-7a-Methyl-1,5-dioxo-octahydro-1H-inden-4-yl]propanoate => 3-[(3aS,4S,7aS)-7a-Methyl-1,5-dioxo-octahydro-1H-inden-4-yl]propanoyl-CoA. ATP + 3-[(3aS,4S,7aS)-7a-Methyl-1,5-dioxo-octahydro-1H-inden-4-yl]propanoate + CoA <=> AMP + Diphosphate + 3-[(3aS,4S,7aS)-7a-Methyl-1,5-dioxo-octahydro-1H-inden-4-yl]propanoyl-CoA (R10769, EC 6.2.1.41). Catalysed by HIP---CoA ligase: DM992_32475.
  Testosterone => Androstenedione. Testosterone + NAD+ <=> Androstenedione + NADH + H+ (R01836, EC 1.1.1.51). Catalysed by 3(or 17)beta-hydroxysteroid dehydrogenase: DM992_32810.
  Testosterone => Androstenedione. Testosterone + NADP+ <=> Androstenedione + NADPH + H+ (R01838, EC 1.1.1.51). Catalysed by 3(or 17)beta-hydroxysteroid dehydrogenase: DM992_32810.
  Epiandrosterone => 5alpha-Androstane-3,17-dione. Epiandrosterone + NAD+ <=> 5alpha-Androstane-3,17-dione + NADH + H+ (R09956, EC 1.1.1.51). Catalysed by 3(or 17)beta-hydroxysteroid dehydrogenase: DM992_32810.
  5alpha-Androstane-3,17-dione => Androstenedione. 5alpha-Androstane-3,17-dione + Acceptor <=> Androstenedione + Reduced acceptor (R01834, EC 1.3.99.5). Catalysed by 3-oxo-5alpha-steroid 4-dehydrogenase: DM992_32830.
  Dehydroepiandrosterone => 5-Androstene-3,17-dione. Dehydroepiandrosterone + NAD+ <=> 5-Androstene-3,17-dione + NADH + H+ (R09957, EC 1.1.1.51). Catalysed by 3(or 17)beta-hydroxysteroid dehydrogenase: DM992_32810.
  5-Androstene-3,17-dione <=> Androstenedione (R09955, EC 5.3.3.1). Catalysed by steroid Delta-isomerase: DM992_25380.
